# Biosynthesis of secondary metabolites - Neorhizobium galegae bv. orientalis HAMBI 540 (part 1 of 3)
KEGG pathway ngg01110
Organism: Neorhizobium galegae bv. orientalis HAMBI 540 (Prokaryotes > Bacteria > Alphaproteobacteria > Neorhizobium)
The steps and any description are KEGG's general ones. This genome's genes are matched to them by orthology.
Class: Pathway map

Valine/isoleucine biosynthesis, pyruvate => valine / 2-oxobutanoate => isoleucine (module M00019, complete in this genome):
1) Pyruvate <=> (S)-2-Acetolactate. (S)-2-Acetolactate + CO2 <=> 2 Pyruvate (R00226, EC 2.2.1.6). Catalysed by acetolactate synthase I/II/III large subunit: RG540_CH21220, RG540_CH22140, ilvX (RG540_CH34860), RG540_PA01010, RG540_PA01880; acetolactate synthase I/III small subunit: RG540_CH21210.
2) (S)-2-Acetolactate <=> 3-Hydroxy-3-methyl-2-oxobutanoic acid (R05071, EC 1.1.1.86). Catalysed by ketol-acid reductoisomerase: RG540_CH20990.
3) 3-Hydroxy-3-methyl-2-oxobutanoic acid <=> (R)-2,3-Dihydroxy-3-methylbutanoate. (R)-2,3-Dihydroxy-3-methylbutanoate + NADP+ <=> 3-Hydroxy-3-methyl-2-oxobutanoic acid + NADPH + H+ (R04440, EC 1.1.1.86). Catalysed by ketol-acid reductoisomerase: RG540_CH20990.
Alternative to steps 2-3: (S)-2-Acetolactate => (R)-2,3-Dihydroxy-3-methylbutanoate. (R)-2,3-Dihydroxy-3-methylbutanoate + NADP+ <=> (S)-2-Acetolactate + NADPH + H+ (R04439, EC 1.1.1.86). Catalysed by ketol-acid reductoisomerase: RG540_CH20990.
4) (R)-2,3-Dihydroxy-3-methylbutanoate <=> 3-Methyl-2-oxobutanoic acid. (R)-2,3-Dihydroxy-3-methylbutanoate <=> 3-Methyl-2-oxobutanoic acid + H2O (R04441, EC 4.2.1.9). Catalysed by dihydroxy-acid dehydratase: RG540_CH13350.
5) 3-Methyl-2-oxobutanoic acid <=> L-Valine. L-Valine + 2-Oxoglutarate <=> 3-Methyl-2-oxobutanoic acid + L-Glutamate (R01214, EC 2.6.1.42). Catalysed by branched-chain amino acid aminotransferase: RG540_CH07590.
6) New starting compound: 2-Oxobutanoate <=> (S)-2-Aceto-2-hydroxybutanoate. Pyruvate + 2-Oxobutanoate <=> (S)-2-Aceto-2-hydroxybutanoate + CO2 (R08648, EC 2.2.1.6). Catalysed by acetolactate synthase I/II/III large subunit: RG540_CH21220, RG540_CH22140, ilvX, RG540_PA01010, RG540_PA01880; acetolactate synthase I/III small subunit: RG540_CH21210.
7) (S)-2-Aceto-2-hydroxybutanoate <=> (R)-3-Hydroxy-3-methyl-2-oxopentanoate (R05069, EC 1.1.1.86). Catalysed by ketol-acid reductoisomerase: RG540_CH20990.
8) (R)-3-Hydroxy-3-methyl-2-oxopentanoate <=> (R)-2,3-Dihydroxy-3-methylpentanoate. (R)-2,3-Dihydroxy-3-methylpentanoate + NADP+ <=> (R)-3-Hydroxy-3-methyl-2-oxopentanoate + NADPH + H+ (R05068, EC 1.1.1.86). Catalysed by ketol-acid reductoisomerase: RG540_CH20990.
9) (R)-2,3-Dihydroxy-3-methylpentanoate <=> (S)-3-Methyl-2-oxopentanoic acid. (R)-2,3-Dihydroxy-3-methylpentanoate <=> (S)-3-Methyl-2-oxopentanoic acid + H2O (R05070, EC 4.2.1.9). Catalysed by dihydroxy-acid dehydratase: RG540_CH13350.
10) (S)-3-Methyl-2-oxopentanoic acid <=> L-Isoleucine. L-Isoleucine + 2-Oxoglutarate <=> (S)-3-Methyl-2-oxopentanoic acid + L-Glutamate (R02199, EC 2.6.1.42). Catalysed by branched-chain amino acid aminotransferase: RG540_CH07590.

Histidine biosynthesis, PRPP => histidine (module M00026, complete in this genome):
1) 5-Phospho-alpha-D-ribose 1-diphosphate <=> 1-(5-Phospho-D-ribosyl)-ATP. 1-(5-Phospho-D-ribosyl)-ATP + Diphosphate <=> ATP + 5-Phospho-alpha-D-ribose 1-diphosphate (R01071, EC 2.4.2.17). Catalysed by ATP phosphoribosyltransferase: RG540_CH03390; ATP phosphoribosyltransferase regulatory subunit: RG540_CH03380.
2) 1-(5-Phospho-D-ribosyl)-ATP <=> Phosphoribosyl-AMP. 1-(5-Phospho-D-ribosyl)-ATP + H2O <=> Phosphoribosyl-AMP + Diphosphate (R04035, EC 3.6.1.31). Catalysed by phosphoribosyl-ATP pyrophosphohydrolase: RG540_CH40800.
3) Phosphoribosyl-AMP <=> 5-(5-Phospho-D-ribosylaminoformimino)-1-(5-phosphoribosyl)-imidazole-4-carboxamide. Phosphoribosyl-AMP + H2O <=> 5-(5-Phospho-D-ribosylaminoformimino)-1-(5-phosphoribosyl)-imidazole-4-carboxamide (R04037, EC 3.5.4.19). Catalysed by phosphoribosyl-AMP cyclohydrolase: RG540_CH18690.
4) 5-(5-Phospho-D-ribosylaminoformimino)-1-(5-phosphoribosyl)-imidazole-4-carboxamide <=> N-(5'-Phospho-D-1'-ribulosylformimino)-5-amino-1-(5''-phospho-D-ribosyl)-4-imidazolecarboxamide (R04640, EC 5.3.1.16). Catalysed by phosphoribosylformimino-5-aminoimidazole carboxamide ribotide isomerase: RG540_CH40820.
5) N-(5'-Phospho-D-1'-ribulosylformimino)-5-amino-1-(5''-phospho-D-ribosyl)-4-imidazolecarboxamide <=> D-erythro-1-(Imidazol-4-yl)glycerol 3-phosphate. N-(5'-Phospho-D-1'-ribulosylformimino)-5-amino-1-(5''-phospho-D-ribosyl)-4-imidazolecarboxamide + L-Glutamine <=> D-erythro-1-(Imidazol-4-yl)glycerol 3-phosphate + 1-(5'-Phosphoribosyl)-5-amino-4-imidazolecarboxamide + L-Glutamate (R04558, EC 4.3.2.10). Catalysed by imidazole glycerol-phosphate synthase subunit HisF: RG540_CH40810; imidazole glycerol-phosphate synthase subunit HisH: RG540_CH40830.
6) D-erythro-1-(Imidazol-4-yl)glycerol 3-phosphate <=> 3-(Imidazol-4-yl)-2-oxopropyl phosphate. D-erythro-1-(Imidazol-4-yl)glycerol 3-phosphate <=> 3-(Imidazol-4-yl)-2-oxopropyl phosphate + H2O (R03457, EC 4.2.1.19). Catalysed by imidazoleglycerol-phosphate dehydratase: RG540_CH40850.
7) 3-(Imidazol-4-yl)-2-oxopropyl phosphate <=> L-Histidinol phosphate. L-Histidinol phosphate + 2-Oxoglutarate <=> 3-(Imidazol-4-yl)-2-oxopropyl phosphate + L-Glutamate (R03243, EC 2.6.1.9). Catalysed by histidinol-phosphate aminotransferase: RG540_CH09450, RG540_CH36040, RG540_CH38100, RG540_PA07200.
8) L-Histidinol phosphate <=> L-Histidinol. L-Histidinol phosphate + H2O <=> L-Histidinol + Orthophosphate (R03013, EC 3.1.3.15). Catalysed by histidinol-phosphatase: RG540_CH30940.
9) L-Histidinol <=> L-Histidinal. L-Histidinol + NAD+ <=> L-Histidinal + NADH + H+ (R03012, EC 1.1.1.23). Catalysed by histidinol dehydrogenase: RG540_PA05410.
10) L-Histidinal <=> L-Histidine. L-Histidinal + H2O + NAD+ <=> L-Histidine + NADH + H+ (R01163, EC 1.1.1.23). Catalysed by histidinol dehydrogenase: RG540_PA05410.

Shikimate pathway, phosphoenolpyruvate + erythrose-4P => chorismate (module M00022, complete in this genome):
1) Phosphoenolpyruvate + D-Erythrose 4-phosphate <=> 2-Dehydro-3-deoxy-D-arabino-heptonate 7-phosphate. Phosphoenolpyruvate + D-Erythrose 4-phosphate + H2O <=> 2-Dehydro-3-deoxy-D-arabino-heptonate 7-phosphate + Orthophosphate (R01826, EC 2.5.1.54). Catalysed by 3-deoxy-7-phosphoheptulonate synthase: RG540_CH04220, RG540_CH16950.
2) 2-Dehydro-3-deoxy-D-arabino-heptonate 7-phosphate <=> 3-Dehydroquinate. 2-Dehydro-3-deoxy-D-arabino-heptonate 7-phosphate <=> 3-Dehydroquinate + Orthophosphate (R03083, EC 4.2.3.4). Catalysed by 3-dehydroquinate synthase: RG540_CH36200.
3) 3-Dehydroquinate <=> 3-Dehydroshikimate. 3-Dehydroquinate <=> 3-Dehydroshikimate + H2O (R03084, EC 4.2.1.10). Catalysed by 3-dehydroquinate dehydratase II: RG540_CH12710, RG540_PA12120.
4) 3-Dehydroshikimate <=> Shikimate. Shikimate + NADP+ <=> 3-Dehydroshikimate + NADPH + H+ (R02413, EC 1.1.1.25). Catalysed by shikimate dehydrogenase: RG540_CH40430.
5) Shikimate <=> Shikimate 3-phosphate. ATP + Shikimate <=> ADP + Shikimate 3-phosphate (R02412, EC 2.7.1.71). Catalysed by shikimate kinase: RG540_CH36210.
6) Shikimate 3-phosphate <=> 5-O-(1-Carboxyvinyl)-3-phosphoshikimate. Phosphoenolpyruvate + Shikimate 3-phosphate <=> Orthophosphate + 5-O-(1-Carboxyvinyl)-3-phosphoshikimate (R03460, EC 2.5.1.19). Catalysed by 3-phosphoshikimate 1-carboxyvinyltransferase: RG540_CH04780.
7) 5-O-(1-Carboxyvinyl)-3-phosphoshikimate <=> Chorismate. 5-O-(1-Carboxyvinyl)-3-phosphoshikimate <=> Chorismate + Orthophosphate (R01714, EC 4.2.3.5). Catalysed by chorismate synthase: RG540_CH05470.

Tryptophan biosynthesis, chorismate => tryptophan (module M00023, complete in this genome):
1) Chorismate <=> Anthranilate. Chorismate + Ammonia <=> Anthranilate + Pyruvate + H2O (R00985, EC 4.1.3.27). Catalysed by anthranilate synthase: RG540_CH25720. Alternatively: Chorismate + L-Glutamine <=> Anthranilate + Pyruvate + L-Glutamate (R00986, EC 4.1.3.27). Catalysed by anthranilate synthase: RG540_CH25720.
2) Anthranilate <=> N-(5-Phospho-D-ribosyl)anthranilate. N-(5-Phospho-D-ribosyl)anthranilate + Diphosphate <=> Anthranilate + 5-Phospho-alpha-D-ribose 1-diphosphate (R01073, EC 2.4.2.18). Catalysed by anthranilate phosphoribosyltransferase: RG540_CH18430.
3) N-(5-Phospho-D-ribosyl)anthranilate <=> 1-(2-Carboxyphenylamino)-1-deoxy-D-ribulose 5-phosphate (R03509, EC 5.3.1.24). Catalysed by phosphoribosylanthranilate isomerase: RG540_CH40590.
4) 1-(2-Carboxyphenylamino)-1-deoxy-D-ribulose 5-phosphate <=> Indoleglycerol phosphate. 1-(2-Carboxyphenylamino)-1-deoxy-D-ribulose 5-phosphate <=> Indoleglycerol phosphate + CO2 + H2O (R03508, EC 4.1.1.48). Catalysed by indole-3-glycerol phosphate synthase: RG540_CH18440.
5) Indoleglycerol phosphate <=> L-Tryptophan. L-Serine + Indoleglycerol phosphate <=> L-Tryptophan + D-Glyceraldehyde 3-phosphate + H2O (R02722, EC 4.2.1.20). Catalysed by tryptophan synthase alpha chain: RG540_CH40610; tryptophan synthase beta chain: RG540_CH40600.

Glyoxylate cycle (module M00012, complete in this genome):
1) Acetyl-CoA + Oxaloacetate <=> Citrate. Citrate + CoA <=> Acetyl-CoA + H2O + Oxaloacetate (R00351, EC 2.3.3.1). Catalysed by citrate synthase: RG540_CH15910, RG540_CH18490, citA (RG540_CH18500).
2) Citrate <=> cis-Aconitate. Citrate <=> cis-Aconitate + H2O (R01325, EC 4.2.1.3). Catalysed by aconitate hydratase: RG540_CH37230.
3) cis-Aconitate <=> Isocitrate. Isocitrate <=> cis-Aconitate + H2O (R01900, EC 4.2.1.3). Catalysed by aconitate hydratase: RG540_CH37230.
4) Isocitrate <=> Glyoxylate. Isocitrate <=> Succinate + Glyoxylate (R00479, EC 4.1.3.1). Catalysed by isocitrate/methylisocitrate lyase: RG540_CH02310.
5) Acetyl-CoA + Glyoxylate <=> (S)-Malate. (S)-Malate + CoA <=> Acetyl-CoA + H2O + Glyoxylate (R00472, EC 2.3.3.9). Catalysed by malate synthase: RG540_CH40940.
6) (S)-Malate <=> Oxaloacetate. (S)-Malate + NAD+ <=> Oxaloacetate + NADH + H+ (R00342, EC 1.1.1.37). Catalysed by malate dehydrogenase: RG540_CH36730.

Threonine biosynthesis, aspartate => homoserine => threonine (module M00018, complete in this genome):
1) L-Aspartate <=> 4-Phospho-L-aspartate. ATP + L-Aspartate <=> ADP + 4-Phospho-L-aspartate (R00480, EC 2.7.2.4). Catalysed by aspartate kinase: RG540_CH04170.
2) 4-Phospho-L-aspartate <=> L-Aspartate 4-semialdehyde. L-Aspartate 4-semialdehyde + Orthophosphate + NADP+ <=> 4-Phospho-L-aspartate + NADPH + H+ (R02291, EC 1.2.1.11). Catalysed by aspartate-semialdehyde dehydrogenase: RG540_CH40140.
3) L-Aspartate 4-semialdehyde <=> L-Homoserine. L-Homoserine + NAD+ <=> L-Aspartate 4-semialdehyde + NADH + H+ (R01773, EC 1.1.1.3). Catalysed by homoserine dehydrogenase: RG540_CH15430. Alternatively: L-Homoserine + NADP+ <=> L-Aspartate 4-semialdehyde + NADPH + H+ (R01775, EC 1.1.1.3). Catalysed by homoserine dehydrogenase: RG540_CH15430.
4) L-Homoserine <=> O-Phospho-L-homoserine. ATP + L-Homoserine <=> ADP + O-Phospho-L-homoserine (R01771, EC 2.7.1.39). Catalysed by homoserine kinase type II: RG540_CH05720.
5) O-Phospho-L-homoserine <=> L-Threonine. O-Phospho-L-homoserine + H2O <=> L-Threonine + Orthophosphate (R01466, EC 4.2.3.1). Catalysed by threonine synthase: RG540_CH05930.

Trehalose biosynthesis, D-glucose-1P => trehalose (module M00565, complete in this genome):
1) D-Glucose 1-phosphate <=> ADP-glucose. ATP + D-Glucose 1-phosphate <=> Diphosphate + ADP-glucose (R00948, EC 2.7.7.27). Catalysed by glucose-1-phosphate adenylyltransferase: RG540_CH31210.
2) ADP-glucose <=> Amylose. ADP-glucose + Amylose <=> ADP + Amylose (R02421, EC 2.4.1.21). Catalysed by starch synthase: RG540_CH31220, RG540_CH33180.
3) Amylose <=> Starch (R02110, EC 2.4.1.18). Catalysed by 1,4-alpha-glucan branching enzyme: RG540_CH05260, RG540_CH31200.
4) Starch <=> Maltodextrin. Starch + n H2O <=> (n+1) Maltodextrin (R11261, EC 3.2.1.68). Catalysed by isoamylase: glgX (RG540_CH33190).
5) Maltodextrin <=> 1-alpha-D-[(1->4)-alpha-D-Glucosyl](n-1)-alpha-D-glucopyranoside (R01824, EC 5.4.99.15). Catalysed by (1->4)-alpha-D-glucan 1-alpha-D-glucosylmutase: RG540_CH28940.
6) 1-alpha-D-[(1->4)-alpha-D-Glucosyl](n-1)-alpha-D-glucopyranoside <=> alpha,alpha-Trehalose. 1-alpha-D-[(1->4)-alpha-D-Glucosyl](n-1)-alpha-D-glucopyranoside + H2O <=> alpha,alpha-Trehalose + Maltodextrin (R11256, EC 3.2.1.141). Catalysed by maltooligosyltrehalose trehalohydrolase: RG540_CH28930.

Leucine biosynthesis, 2-oxoisovalerate => 2-oxoisocaproate (module M00432, complete in this genome):
1) 3-Methyl-2-oxobutanoic acid + Acetyl-CoA <=> alpha-Isopropylmalate. alpha-Isopropylmalate + CoA <=> Acetyl-CoA + 3-Methyl-2-oxobutanoic acid + H2O (R01213, EC 2.3.3.13). Catalysed by 2-isopropylmalate synthase: RG540_CH10190, RG540_CH25580.
2) alpha-Isopropylmalate <=> (2R,3S)-3-Isopropylmalate. alpha-Isopropylmalate <=> 2-Isopropylmaleate + H2O (R03968, EC 4.2.1.33). Catalysed by 3-isopropylmalate/(R)-2-methylmalate dehydratase large subunit: RG540_CH37550; 3-isopropylmalate/(R)-2-methylmalate dehydratase small subunit: RG540_CH40080. Then: (2R,3S)-3-Isopropylmalate <=> 2-Isopropylmaleate + H2O (R04001, EC 4.2.1.33). Catalysed by 3-isopropylmalate/(R)-2-methylmalate dehydratase large subunit: RG540_CH37550; 3-isopropylmalate/(R)-2-methylmalate dehydratase small subunit: RG540_CH40080.
3) (2R,3S)-3-Isopropylmalate => 4-Methyl-2-oxopentanoate. (2R,3S)-3-Isopropylmalate + NAD+ <=> (2S)-2-Isopropyl-3-oxosuccinate + NADH + H+ (R04426, EC 1.1.1.85). Catalysed by 3-isopropylmalate dehydrogenase: RG540_CH40100. Then: 4-Methyl-2-oxopentanoate + CO2 <=> (2S)-2-Isopropyl-3-oxosuccinate (R01652). Non-enzymatic.

dTDP-L-Rha biosynthesis, Glc-1P => dTDP-L-Rha (module M00793, complete in this genome):
1) D-Glucose 1-phosphate <=> dTDP-glucose. dTTP + D-Glucose 1-phosphate <=> Diphosphate + dTDP-glucose (R02328, EC 2.7.7.24). Catalysed by glucose-1-phosphate thymidylyltransferase: RG540_CH24300, RG540_CH29290.
2) dTDP-glucose <=> dTDP-4-oxo-6-deoxy-D-glucose. dTDP-glucose <=> dTDP-4-oxo-6-deoxy-D-glucose + H2O (R06513, EC 4.2.1.46). Catalysed by dTDP-glucose 4,6-dehydratase: RG540_CH24280, RG540_CH29270.
3) dTDP-4-oxo-6-deoxy-D-glucose <=> dTDP-4-dehydro-beta-L-rhamnose (R06514, EC 5.1.3.13). Catalysed by dTDP-4-dehydrorhamnose 3,5-epimerase: RG540_CH01810, RG540_CH24270, RG540_CH29260, RG540_PA05500.
4) dTDP-4-dehydro-beta-L-rhamnose <=> dTDP-L-rhamnose. dTDP-L-rhamnose + NADP+ <=> dTDP-4-dehydro-beta-L-rhamnose + NADPH + H+ (R02777, EC 1.1.1.133). Catalysed by dTDP-4-dehydrorhamnose reductase: RG540_CH24290, RG540_CH29280.

Cysteine biosynthesis, serine => cysteine (module M00021, complete in this genome):
1) L-Serine <=> O-Acetyl-L-serine. L-Serine + Acetyl-CoA <=> O-Acetyl-L-serine + CoA (R00586, EC 2.3.1.30). Catalysed by serine O-acetyltransferase: RG540_CH15660, RG540_CH34660.
2) O-Acetyl-L-serine + Hydrogen sulfide <=> L-Cysteine. O-Acetyl-L-serine + Hydrogen sulfide <=> L-Cysteine + Acetate (R00897, EC 2.5.1.47). Catalysed by cysteine synthase: RG540_CH14350, RG540_CH45180.

Heme biosynthesis, plants and bacteria, glutamate => heme (module M00121, partly present):
1) L-Glutamate <=> L-Glutamyl-tRNA(Glu). tRNA(Glu) + L-Glutamate + ATP <=> L-Glutamyl-tRNA(Glu) + Diphosphate + AMP (R05578, EC 6.1.1.17). Catalysed by glutamyl-tRNA synthetase: RG540_CH32140.
2) L-Glutamyl-tRNA(Glu) <=> (S)-4-Amino-5-oxopentanoate. Reaction R04109. No gene is listed for this step.
3) (S)-4-Amino-5-oxopentanoate <=> 5-Aminolevulinate. 5-Aminolevulinate <=> (S)-4-Amino-5-oxopentanoate (R02272, EC 5.4.3.8). Catalysed by glutamate-1-semialdehyde 2,1-aminomutase: RG540_PA07610.
4) 5-Aminolevulinate <=> Porphobilinogen. 2 5-Aminolevulinate <=> Porphobilinogen + 2 H2O (R00036, EC 4.2.1.24). Catalysed by porphobilinogen synthase: RG540_CH11200.
5) Porphobilinogen <=> Hydroxymethylbilane. 4 Porphobilinogen + H2O <=> Hydroxymethylbilane + 4 Ammonia (R00084, EC 2.5.1.61). Catalysed by hydroxymethylbilane synthase: hemC (RG540_CH36870).
6) Hydroxymethylbilane <=> Uroporphyrinogen III. Hydroxymethylbilane <=> Uroporphyrinogen III + H2O (R03165, EC 4.2.1.75). Catalysed by uroporphyrinogen-III synthase: hEM4 (RG540_CH36880).
7) Uroporphyrinogen III <=> Coproporphyrinogen III. Uroporphyrinogen III <=> Coproporphyrinogen III + 4 CO2 (R03197, EC 4.1.1.37). Catalysed by uroporphyrinogen decarboxylase: RG540_CH40400.
8) Coproporphyrinogen III <=> Protoporphyrinogen IX. Coproporphyrinogen III + Oxygen <=> Protoporphyrinogen IX + 2 CO2 + 2 H2O (R03220, EC 1.3.3.3). Catalysed by coproporphyrinogen III oxidase: RG540_CH25390. Alternatively: Coproporphyrinogen III + 2 S-Adenosyl-L-methionine <=> Protoporphyrinogen IX + 2 CO2 + 2 L-Methionine + 2 5'-Deoxyadenosine (R06895, EC 1.3.98.3). Catalysed by oxygen-independent coproporphyrinogen III oxidase: hemN (RG540_CH35610).
9) Protoporphyrinogen IX => Protoporphyrin. Protoporphyrinogen IX + 3 Acceptor <=> Protoporphyrin + 3 Reduced acceptor (R12605, EC 1.3.99.-). Catalysed by protoporphyrinogen IX oxidase: RG540_CH16630, RG540_CH40390.
10) Protoporphyrin <=> Heme. Protoporphyrin + Fe2+ <=> Heme + 2 H+ (R00310, EC 4.98.1.1). Catalysed by protoporphyrin/coproporphyrin ferrochelatase: hemH (RG540_CH30730).

Riboflavin biosynthesis, plants and bacteria, GTP => riboflavin/FMN/FAD (module M00125, partly present):
1) GTP <=> 2,5-Diamino-6-(5-phospho-D-ribosylamino)pyrimidin-4(3H)-one. GTP + 4 H2O <=> Formate + 2,5-Diamino-6-(5-phospho-D-ribosylamino)pyrimidin-4(3H)-one + 2 Orthophosphate (R00425, EC 3.5.4.25). Catalysed by 3,4-dihydroxy 2-butanone 4-phosphate synthase / GTP cyclohydrolase II: RG540_CH05460.
2) 2,5-Diamino-6-(5-phospho-D-ribosylamino)pyrimidin-4(3H)-one <=> 5-Amino-6-(5'-phosphoribosylamino)uracil. 2,5-Diamino-6-(5-phospho-D-ribosylamino)pyrimidin-4(3H)-one + H2O <=> 5-Amino-6-(5'-phosphoribosylamino)uracil + Ammonia (R03459, EC 3.5.4.26). Catalysed by diaminohydroxyphosphoribosylaminopyrimidine deaminase / 5-amino-6-(5-phosphoribosylamino)uracil reductase: RG540_CH11290, RG540_CH39810.
3) 5-Amino-6-(5'-phosphoribosylamino)uracil <=> 5-Amino-6-(5'-phospho-D-ribitylamino)uracil. 5-Amino-6-(5'-phospho-D-ribitylamino)uracil + NADP+ <=> 5-Amino-6-(5'-phosphoribosylamino)uracil + NADPH + H+ (R03458, EC 1.1.1.193). Catalysed by diaminohydroxyphosphoribosylaminopyrimidine deaminase / 5-amino-6-(5-phosphoribosylamino)uracil reductase: RG540_CH11290, RG540_CH39810.
4) 5-Amino-6-(5'-phospho-D-ribitylamino)uracil <=> 5-Amino-6-(1-D-ribitylamino)uracil. Reaction R07280. No gene is listed for this step.
5) New starting compound: D-Ribulose 5-phosphate <=> L-3,4-Dihydroxybutan-2-one 4-phosphate. D-Ribulose 5-phosphate <=> L-3,4-Dihydroxybutan-2-one 4-phosphate + Formate (R07281, EC 4.1.99.12). Catalysed by 3,4-dihydroxy 2-butanone 4-phosphate synthase: RG540_PA04000; 3,4-dihydroxy 2-butanone 4-phosphate synthase / GTP cyclohydrolase II: RG540_CH05460.
6) 5-Amino-6-(1-D-ribitylamino)uracil + L-3,4-Dihydroxybutan-2-one 4-phosphate <=> 6,7-Dimethyl-8-(D-ribityl)lumazine. 5-Amino-6-(1-D-ribitylamino)uracil + L-3,4-Dihydroxybutan-2-one 4-phosphate <=> 6,7-Dimethyl-8-(D-ribityl)lumazine + 2 H2O + Orthophosphate (R04457, EC 2.5.1.78). Catalysed by 6,7-dimethyl-8-ribityllumazine synthase: RG540_CH03150, RG540_CH11320.
7) 6,7-Dimethyl-8-(D-ribityl)lumazine <=> Riboflavin. 2 6,7-Dimethyl-8-(D-ribityl)lumazine <=> Riboflavin + 5-Amino-6-(1-D-ribitylamino)uracil (R00066, EC 2.5.1.9). Catalysed by riboflavin synthase: RG540_CH11300.
8) Riboflavin <=> FMN. ATP + Riboflavin <=> ADP + FMN (R00549, EC 2.7.1.26). Catalysed by riboflavin kinase / FMN adenylyltransferase: ribF (RG540_CH04270).
9) FMN <=> FAD. ATP + FMN <=> Diphosphate + FAD (R00161, EC 2.7.7.2). Catalysed by riboflavin kinase / FMN adenylyltransferase: ribF.

C5 isoprenoid biosynthesis, non-mevalonate pathway (module M00096, partly present):
1) D-Glyceraldehyde 3-phosphate + Pyruvate <=> 1-Deoxy-D-xylulose 5-phosphate. Pyruvate + D-Glyceraldehyde 3-phosphate <=> 1-Deoxy-D-xylulose 5-phosphate + CO2 (R05636, EC 2.2.1.7). Catalysed by 1-deoxy-D-xylulose-5-phosphate synthase: RG540_CH05120.
2) 1-Deoxy-D-xylulose 5-phosphate <=> 2-C-Methyl-D-erythritol 4-phosphate. 2-C-Methyl-D-erythritol 4-phosphate + NADP+ <=> 1-Deoxy-D-xylulose 5-phosphate + NADPH + H+ (R05688, EC 1.1.1.267). Catalysed by 1-deoxy-D-xylulose-5-phosphate reductoisomerase: RG540_CH36330.
3) 2-C-Methyl-D-erythritol 4-phosphate <=> 4-(Cytidine 5'-diphospho)-2-C-methyl-D-erythritol. 2-C-Methyl-D-erythritol 4-phosphate + CTP <=> 4-(Cytidine 5'-diphospho)-2-C-methyl-D-erythritol + Diphosphate (R05633, EC 2.7.7.60). Catalysed by 2-C-methyl-D-erythritol 4-phosphate cytidylyltransferase / 2-C-methyl-D-erythritol 2,4-cyclodiphosphate synthase: RG540_CH16090.
4) 4-(Cytidine 5'-diphospho)-2-C-methyl-D-erythritol <=> 2-Phospho-4-(cytidine 5'-diphospho)-2-C-methyl-D-erythritol. 4-(Cytidine 5'-diphospho)-2-C-methyl-D-erythritol + ATP <=> 2-Phospho-4-(cytidine 5'-diphospho)-2-C-methyl-D-erythritol + ADP (R05634, EC 2.7.1.148). Catalysed by 4-diphosphocytidyl-2-C-methyl-D-erythritol kinase: RG540_CH04650.
5) 2-Phospho-4-(cytidine 5'-diphospho)-2-C-methyl-D-erythritol <=> 2-C-Methyl-D-erythritol 2,4-cyclodiphosphate. 2-Phospho-4-(cytidine 5'-diphospho)-2-C-methyl-D-erythritol <=> 2-C-Methyl-D-erythritol 2,4-cyclodiphosphate + CMP (R05637, EC 4.6.1.12). Catalysed by 2-C-methyl-D-erythritol 4-phosphate cytidylyltransferase / 2-C-methyl-D-erythritol 2,4-cyclodiphosphate synthase: RG540_CH16090.
6) 2-C-Methyl-D-erythritol 2,4-cyclodiphosphate <=> 1-Hydroxy-2-methyl-2-butenyl 4-diphosphate. 2-C-Methyl-D-erythritol 2,4-cyclodiphosphate + 2 Reduced ferredoxin <=> 1-Hydroxy-2-methyl-2-butenyl 4-diphosphate + H2O + 2 Oxidized ferredoxin (R08689, EC 1.17.7.1). Catalysed by (E)-4-hydroxy-3-methylbut-2-enyl-diphosphate synthase: RG540_CH38110. Alternatively: 1-Hydroxy-2-methyl-2-butenyl 4-diphosphate + H2O + Oxidized flavodoxin <=> 2-C-Methyl-D-erythritol 2,4-cyclodiphosphate + Reduced flavodoxin (R10859, EC 1.17.7.3). Catalysed by (E)-4-hydroxy-3-methylbut-2-enyl-diphosphate synthase: RG540_CH38110.
7) 1-Hydroxy-2-methyl-2-butenyl 4-diphosphate <=> Isopentenyl diphosphate. 1-Hydroxy-2-methyl-2-butenyl 4-diphosphate + 2 Reduced ferredoxin + 2 H+ <=> Isopentenyl diphosphate + 2 Oxidized ferredoxin + H2O (R05884, EC 1.17.7.4). Catalysed by 4-hydroxy-3-methylbut-2-en-1-yl diphosphate reductase: RG540_CH05710.
8) Isopentenyl diphosphate <=> Dimethylallyl diphosphate. Reaction R01123. No gene is listed for this step.

Lysine biosynthesis, DAP aminotransferase pathway, aspartate => lysine (module M00527, partly present):
1) L-Aspartate <=> 4-Phospho-L-aspartate. Reaction R00480 (RG540_CH04170), as in step 1 of module M00018.
2) 4-Phospho-L-aspartate <=> L-Aspartate 4-semialdehyde. Reaction R02291 (RG540_CH40140), as in step 2 of module M00018.
3) L-Aspartate 4-semialdehyde <=> (2S,4S)-4-Hydroxy-2,3,4,5-tetrahydrodipicolinate. L-Aspartate 4-semialdehyde + Pyruvate <=> (2S,4S)-4-Hydroxy-2,3,4,5-tetrahydrodipicolinate + H2O (R10147, EC 4.3.3.7). Catalysed by 4-hydroxy-tetrahydrodipicolinate synthase: RG540_CH00950, RG540_CH09540, RG540_CH23490, RG540_CH23790, RG540_CH35450, RG540_CH35470, RG540_CH41090, RG540_PA04130, RG540_PA08960, RG540_PA11330, RG540_PA11910, RG540_PA12480, RG540_PA13850, RG540_PA14660, RG540_PA16800.
4) (2S,4S)-4-Hydroxy-2,3,4,5-tetrahydrodipicolinate <=> 2,3,4,5-Tetrahydrodipicolinate. 2,3,4,5-Tetrahydrodipicolinate + NAD+ + H2O <=> (2S,4S)-4-Hydroxy-2,3,4,5-tetrahydrodipicolinate + NADH + H+ (R04198, EC 1.17.1.8). Catalysed by 4-hydroxy-tetrahydrodipicolinate reductase: RG540_CH43400. Alternatively: 2,3,4,5-Tetrahydrodipicolinate + NADP+ + H2O <=> (2S,4S)-4-Hydroxy-2,3,4,5-tetrahydrodipicolinate + NADPH + H+ (R04199, EC 1.17.1.8). Catalysed by 4-hydroxy-tetrahydrodipicolinate reductase: RG540_CH43400.
5) 2,3,4,5-Tetrahydrodipicolinate <=> LL-2,6-Diaminoheptanedioate. Reaction R07613. No gene is listed for this step.
6) LL-2,6-Diaminoheptanedioate <=> meso-2,6-Diaminoheptanedioate (R02735, EC 5.1.1.7). Catalysed by diaminopimelate epimerase: RG540_CH37340.
7) meso-2,6-Diaminoheptanedioate <=> L-Lysine. meso-2,6-Diaminoheptanedioate <=> L-Lysine + CO2 (R00451, EC 4.1.1.20). Catalysed by diaminopimelate decarboxylase: RG540_CH34630, RG540_CH35920.

Siroheme biosynthesis, glutamyl-tRNA => siroheme (module M00846, partly present):
1) L-Glutamyl-tRNA(Glu) <=> (S)-4-Amino-5-oxopentanoate. Reaction R04109. No gene is listed for this step.
2) (S)-4-Amino-5-oxopentanoate <=> 5-Aminolevulinate. Reaction R02272 (RG540_PA07610), as in step 3 of module M00121.
3) 5-Aminolevulinate <=> Porphobilinogen. Reaction R00036 (RG540_CH11200), as in step 4 of module M00121.
4) Porphobilinogen <=> Hydroxymethylbilane. Reaction R00084 (hemC), as in step 5 of module M00121.
5) Hydroxymethylbilane <=> Uroporphyrinogen III. Reaction R03165 (hEM4), as in step 6 of module M00121.
6) Uroporphyrinogen III <=> Precorrin 2. 2 S-Adenosyl-L-methionine + Uroporphyrinogen III <=> 2 S-Adenosyl-L-homocysteine + Precorrin 2 (R03194, EC 2.1.1.107). Catalysed by uroporphyrin-III C-methyltransferase / precorrin-2 dehydrogenase / sirohydrochlorin ferrochelatase: RG540_CH16230, RG540_CH34260; uroporphyrin-III C-methyltransferase: RG540_CH39650.
7) Precorrin 2 <=> Sirohydrochlorin. Precorrin 2 + NAD+ <=> Sirohydrochlorin + NADH + H+ (R03947, EC 1.3.1.76). Catalysed by uroporphyrin-III C-methyltransferase / precorrin-2 dehydrogenase / sirohydrochlorin ferrochelatase: RG540_CH16230, RG540_CH34260.
8) Sirohydrochlorin <=> Siroheme. Siroheme + 2 H+ <=> Fe2+ + Sirohydrochlorin (R02864, EC 4.99.1.4). Catalysed by uroporphyrin-III C-methyltransferase / precorrin-2 dehydrogenase / sirohydrochlorin ferrochelatase: RG540_CH16230, RG540_CH34260.

Ubiquinone biosynthesis, prokaryotes, chorismate (+ polyprenyl-PP) => ubiquinol (module M00117, partly present):
1) Chorismate <=> 4-Hydroxybenzoate. Reaction R01302. No gene is listed for this step.
2) 4-Hydroxybenzoate + all-trans-Polyprenyl diphosphate <=> 4-Hydroxy-3-polyprenylbenzoate. all-trans-Polyprenyl diphosphate + 4-Hydroxybenzoate <=> 4-Hydroxy-3-polyprenylbenzoate + Diphosphate (R05000, EC 2.5.1.39). Catalysed by 4-hydroxybenzoate polyprenyltransferase: RG540_CH04900.
3) 4-Hydroxy-3-polyprenylbenzoate <=> 2-Polyprenylphenol. 2-Polyprenylphenol + CO2 <=> 4-Hydroxy-3-polyprenylbenzoate (R04985, EC 4.1.1.98). Catalysed by flavin prenyltransferase: RG540_PA00560.
4) 2-Polyprenylphenol <=> 2-Polyprenyl-6-hydroxyphenol. Reaction R08768. No gene is listed for this step.
5) 2-Polyprenyl-6-hydroxyphenol <=> 2-Polyprenyl-6-methoxyphenol. 2-Polyprenyl-6-hydroxyphenol + S-Adenosyl-L-methionine <=> 2-Polyprenyl-6-methoxyphenol + S-Adenosyl-L-homocysteine (R08769, EC 2.1.1.222). Catalysed by 2-polyprenyl-6-hydroxyphenyl methylase / 3-demethylubiquinone-9 3-methyltransferase: RG540_CH04040.
6) 2-Polyprenyl-6-methoxyphenol <=> 2-Methoxy-6-all-trans-polyprenyl-1,4-benzoquinol. 2-Polyprenyl-6-methoxyphenol + Oxygen <=> 2-Methoxy-6-all-trans-polyprenyl-1,4-benzoquinol + H2O (R12658, EC 1.14.13.-). Catalysed by 2-octaprenyl-6-methoxyphenol hydroxylase: RG540_CH17850, RG540_CH37650.
7) 2-Methoxy-6-all-trans-polyprenyl-1,4-benzoquinol <=> 5-Methoxy-2-methyl-3-(all-trans-polyprenyl)benzene-1,4-diol. S-Adenosyl-L-methionine + 2-Methoxy-6-all-trans-polyprenyl-1,4-benzoquinol <=> S-Adenosyl-L-homocysteine + 5-Methoxy-2-methyl-3-(all-trans-polyprenyl)benzene-1,4-diol (R09737, EC 2.1.1.201). Catalysed by demethylmenaquinone methyltransferase / 2-methoxy-6-polyprenyl-1,4-benzoquinol methylase: RG540_CH45350.
8) 5-Methoxy-2-methyl-3-(all-trans-polyprenyl)benzene-1,4-diol <=> 3-Demethylubiquinol. Reaction R12067. No gene is listed for this step.
